One subsystem of Model Exported from COBRA Toolbox (emilpaulitz/PCM), a genome-scale metabolic model of an organism or community that the file does not name: 6 reactions and 1 gene.

1. L-arginine amidinohydrolase, EC 3.5.3.1
   H2O, water + L-Arginine + 0.00931979 prot_Q9ZPF5 => L-Ornithine + Urea  (chloroplast)
   Genes: At4g08870
   Note: Imported from aragem model, gpr from Uniprot

2. L-arginine amidinohydrolase (reversible), EC 3.5.3.1
   L-Ornithine + Urea + 0.00931979 prot_Q9ZPF5 => H2O, water + L-Arginine  (chloroplast)
   Genes: At4g08870
   Note: Imported from aragem model, gpr from Uniprot

3. (spontaneous) (reversible)
   H2O, water + H+, proton + (S)-1-pyrroline-5-carboxylate => L-glutamic  (chloroplast)

4. L-ornithine:2-oxo-acid aminotransferase (reversible), EC 2.6.1.13
   Glutamate + L-glutamic + 0.448082 prot_standard => alpha-Ketoglutarate, 2-Oxoglutarate + L-Ornithine + H+, proton  (chloroplast)
   Note: Evidence and GPR from Uniprot or BRENDA

5. L-ornithine:2-oxo-acid aminotransferase, EC 2.6.1.13
   alpha-Ketoglutarate, 2-Oxoglutarate + L-Ornithine + H+, proton + 0.448082 prot_standard => Glutamate + L-glutamic  (chloroplast)
   Note: Evidence and GPR from Uniprot or BRENDA

6. (spontaneous)
   L-glutamic => H2O, water + H+, proton + (S)-1-pyrroline-5-carboxylate  (chloroplast)

Subsystem: MetaCyc:L-arginine degradation VI (arginase 2 pathway)